Pathway: 2-Oxocarboxylic acid metabolism - Yoonia vestfoldensis
KEGG pathway lvs01210
Organism: Yoonia vestfoldensis (Prokaryotes > Bacteria > Alphaproteobacteria > Yoonia)
Derived from the reference map by orthology, which does not show that the pathway is active here.
Class: Pathway map

2-Oxocarboxylic acids, also called 2-oxo acids and alpha-keto acids, are the most elementary set of metabolites that includes pyruvate (2-oxopropanoate), 2-oxobutanoate, oxaloacetate (2-oxosuccinate) and 2-oxoglutarate. This diagram illustrates the architecture of chain extension and modification reaction modules for 2-oxocarboxylic acids. The chain extension module RM001 is a tricarboxylic pathway where acetyl-CoA derived carbon is used to extend the chain length by one. The chain modification modules RM002 (including RM032) and RM033, together with a reductive amination step (RC00006 or RC00036), generate basic and branched-chain amino acids, respectively. The modification module RM030 is used in the biosynthesis of glucosinolates, a class of plant secondary metabolites, for conversion to oxime followed by addition of thio-glucose moiety. Furthermore, the chain extension from 2-oxoadipate to 2-oxosuberate is followed by coenzyme B biosynthesis in methonogenic archaea.

Valine/isoleucine biosynthesis, pyruvate => valine / 2-oxobutanoate => isoleucine (module M00019, complete in this genome):
(1) Pyruvate => (S)-2-Acetolactate. (S)-2-Acetolactate + CO2 <=> 2 Pyruvate (R00226, EC 2.2.1.6). Catalysed by acetolactate synthase I/II/III large subunit: ilvG (LOKVESSMR4R_00296), ilvI (LOKVESSMR4R_01683), aruI (LOKVESSMR4R_02265), alsS (LOKVESSMR4R_02291); acetolactate synthase I/III small subunit: ilvH (LOKVESSMR4R_01684).
(2) (S)-2-Acetolactate <=> 3-Hydroxy-3-methyl-2-oxobutanoic acid (R05071, EC 1.1.1.86). Catalysed by ketol-acid reductoisomerase: ilvC (LOKVESSMR4R_01040).
(3) 3-Hydroxy-3-methyl-2-oxobutanoic acid => (R)-2,3-Dihydroxy-3-methylbutanoate. (R)-2,3-Dihydroxy-3-methylbutanoate + NADP+ <=> 3-Hydroxy-3-methyl-2-oxobutanoic acid + NADPH + H+ (R04440, EC 1.1.1.86). Catalysed by ketol-acid reductoisomerase: ilvC.
- Alternative to steps 2-3: (S)-2-Acetolactate => (R)-2,3-Dihydroxy-3-methylbutanoate. (R)-2,3-Dihydroxy-3-methylbutanoate + NADP+ <=> (S)-2-Acetolactate + NADPH + H+ (R04439, EC 1.1.1.86). Catalysed by ketol-acid reductoisomerase: ilvC.
(4) (R)-2,3-Dihydroxy-3-methylbutanoate => 3-Methyl-2-oxobutanoic acid. (R)-2,3-Dihydroxy-3-methylbutanoate <=> 3-Methyl-2-oxobutanoic acid + H2O (R04441, EC 4.2.1.9). Catalysed by dihydroxy-acid dehydratase: ilvD (LOKVESSMR4R_02946).
(5) 3-Methyl-2-oxobutanoic acid <=> L-Valine. L-Valine + 2-Oxoglutarate <=> 3-Methyl-2-oxobutanoic acid + L-Glutamate (R01214, EC 2.6.1.42). Catalysed by branched-chain amino acid aminotransferase: ilvE (LOKVESSMR4R_00283), ilvE (LOKVESSMR4R_02290), ilvE (LOKVESSMR4R_03365), ilvE (LOKVESSMR4R_03561).
(6) New starting compound: 2-Oxobutanoate => (S)-2-Aceto-2-hydroxybutanoate. Pyruvate + 2-Oxobutanoate <=> (S)-2-Aceto-2-hydroxybutanoate + CO2 (R08648, EC 2.2.1.6). Catalysed by acetolactate synthase I/II/III large subunit: ilvG, ilvI, aruI, alsS; acetolactate synthase I/III small subunit: ilvH.
(7) (S)-2-Aceto-2-hydroxybutanoate <=> (R)-3-Hydroxy-3-methyl-2-oxopentanoate (R05069, EC 1.1.1.86). Catalysed by ketol-acid reductoisomerase: ilvC.
(8) (R)-3-Hydroxy-3-methyl-2-oxopentanoate => (R)-2,3-Dihydroxy-3-methylpentanoate. (R)-2,3-Dihydroxy-3-methylpentanoate + NADP+ <=> (R)-3-Hydroxy-3-methyl-2-oxopentanoate + NADPH + H+ (R05068, EC 1.1.1.86). Catalysed by ketol-acid reductoisomerase: ilvC.
(9) (R)-2,3-Dihydroxy-3-methylpentanoate => (S)-3-Methyl-2-oxopentanoic acid. (R)-2,3-Dihydroxy-3-methylpentanoate <=> (S)-3-Methyl-2-oxopentanoic acid + H2O (R05070, EC 4.2.1.9). Catalysed by dihydroxy-acid dehydratase: ilvD.
(10) (S)-3-Methyl-2-oxopentanoic acid <=> L-Isoleucine. L-Isoleucine + 2-Oxoglutarate <=> (S)-3-Methyl-2-oxopentanoic acid + L-Glutamate (R02199, EC 2.6.1.42). Catalysed by branched-chain amino acid aminotransferase: ilvE.

Citrate cycle, first carbon oxidation, oxaloacetate => 2-oxoglutarate (module M00010, complete in this genome):
(1) Oxaloacetate + Acetyl-CoA => Citrate. Citrate + CoA <=> Acetyl-CoA + H2O + Oxaloacetate (R00351, EC 2.3.3.1). Catalysed by citrate synthase: gltA (LOKVESSMR4R_01244).
(2) Citrate => Isocitrate. Citrate <=> cis-Aconitate + H2O (R01325, EC 4.2.1.3). Catalysed by aconitate hydratase A / 2-methylisocitrate dehydratase: acnA (LOKVESSMR4R_01743). Then: Isocitrate <=> cis-Aconitate + H2O (R01900, EC 4.2.1.3). Catalysed by aconitate hydratase A / 2-methylisocitrate dehydratase: acnA. Alternatively: Citrate <=> Isocitrate (R01324, EC 4.2.1.3). Catalysed by aconitate hydratase A / 2-methylisocitrate dehydratase: acnA.
(3) Isocitrate => 2-Oxoglutarate. Isocitrate + NADP+ <=> Oxalosuccinate + NADPH + H+ (R01899, EC 1.1.1.42). Catalysed by isocitrate dehydrogenase: icd (LOKVESSMR4R_01317). Then: Oxalosuccinate <=> 2-Oxoglutarate + CO2 (R00268, EC 1.1.1.42). Catalysed by isocitrate dehydrogenase: icd. Alternatively: Isocitrate + NADP+ <=> 2-Oxoglutarate + CO2 + NADPH + H+ (R00267, EC 1.1.1.42). Catalysed by isocitrate dehydrogenase: icd.

Ornithine biosynthesis, glutamate => ornithine (module M00028, complete in this genome):
(1) L-Glutamate => N-Acetyl-L-glutamate. Acetyl-CoA + L-Glutamate <=> CoA + N-Acetyl-L-glutamate (R00259, EC 2.3.1.1). Catalysed by glutamate N-acetyltransferase / amino-acid N-acetyltransferase: argJ (LOKVESSMR4R_03528).
(2) N-Acetyl-L-glutamate => N-Acetyl-L-glutamate 5-phosphate. ATP + N-Acetyl-L-glutamate <=> ADP + N-Acetyl-L-glutamate 5-phosphate (R02649, EC 2.7.2.8). Catalysed by acetylglutamate kinase: argB (LOKVESSMR4R_03047).
(3) N-Acetyl-L-glutamate 5-phosphate => N-Acetyl-L-glutamate 5-semialdehyde. N-Acetyl-L-glutamate 5-semialdehyde + Orthophosphate + NADP+ <=> N-Acetyl-L-glutamate 5-phosphate + NADPH + H+ (R03443, EC 1.2.1.38). Catalysed by N-acetyl-gamma-glutamyl-phosphate reductase: argC (LOKVESSMR4R_01234).
(4) N-Acetyl-L-glutamate 5-semialdehyde => N-Acetylornithine. N-Acetylornithine + 2-Oxoglutarate <=> N-Acetyl-L-glutamate 5-semialdehyde + L-Glutamate (R02283, EC 2.6.1.11). Catalysed by acetylornithine/N-succinyldiaminopimelate aminotransferase: aruC (LOKVESSMR4R_00483).
(5) N-Acetylornithine => L-Ornithine. N-Acetylornithine + L-Glutamate <=> L-Ornithine + N-Acetyl-L-glutamate (R02282, EC 2.3.1.35). Catalysed by glutamate N-acetyltransferase / amino-acid N-acetyltransferase: argJ.

Leucine biosynthesis, 2-oxoisovalerate => 2-oxoisocaproate (module M00432, complete in this genome):
(1) 3-Methyl-2-oxobutanoic acid + Acetyl-CoA => alpha-Isopropylmalate. alpha-Isopropylmalate + CoA <=> Acetyl-CoA + 3-Methyl-2-oxobutanoic acid + H2O (R01213, EC 2.3.3.13). Catalysed by 2-isopropylmalate synthase: leuA (LOKVESSMR4R_00575), cimA (LOKVESSMR4R_01273).
(2) alpha-Isopropylmalate => (2R,3S)-3-Isopropylmalate. alpha-Isopropylmalate <=> 2-Isopropylmaleate + H2O (R03968, EC 4.2.1.33). Catalysed by 3-isopropylmalate/(R)-2-methylmalate dehydratase large subunit: leuC (LOKVESSMR4R_02729); 3-isopropylmalate/(R)-2-methylmalate dehydratase small subunit: leuD1 (LOKVESSMR4R_02728). Then: (2R,3S)-3-Isopropylmalate <=> 2-Isopropylmaleate + H2O (R04001, EC 4.2.1.33). Catalysed by 3-isopropylmalate/(R)-2-methylmalate dehydratase large subunit: leuC; 3-isopropylmalate/(R)-2-methylmalate dehydratase small subunit: leuD1.
(3) (2R,3S)-3-Isopropylmalate => 4-Methyl-2-oxopentanoate. (2R,3S)-3-Isopropylmalate + NAD+ <=> (2S)-2-Isopropyl-3-oxosuccinate + NADH + H+ (R04426, EC 1.1.1.85). Catalysed by 3-isopropylmalate dehydrogenase: leuB (LOKVESSMR4R_02725). Then: 4-Methyl-2-oxopentanoate + CO2 <=> (2S)-2-Isopropyl-3-oxosuccinate (R01652). Non-enzymatic.

Isoleucine biosynthesis, pyruvate => 2-oxobutanoate (module M00535, partly present):
(1) Pyruvate => (R)-2-Methylmalate. Reaction R07399. No gene is listed for this step.
(2) (R)-2-Methylmalate => 2-Methylmaleate. (R)-2-Methylmalate <=> 2-Methylmaleate + H2O (R03896, EC 4.2.1.35). Catalysed by 3-isopropylmalate/(R)-2-methylmalate dehydratase large subunit: leuC; 3-isopropylmalate/(R)-2-methylmalate dehydratase small subunit: leuD1.
(3) 2-Methylmaleate => D-erythro-3-Methylmalate. 2-Methylmaleate + H2O <=> D-erythro-3-Methylmalate (R03898, EC 4.2.1.35). Catalysed by 3-isopropylmalate/(R)-2-methylmalate dehydratase large subunit: leuC; 3-isopropylmalate/(R)-2-methylmalate dehydratase small subunit: leuD1.
(4) D-erythro-3-Methylmalate => 2-Oxobutanoate. 2-Oxobutanoate + CO2 + NADH + H+ <=> D-erythro-3-Methylmalate + NAD+ (R00994, EC 1.1.1.85). Catalysed by 3-isopropylmalate dehydrogenase: leuB.

Further reactions:
- L-Aspartate => 4-Phospho-L-aspartate. ATP + L-Aspartate <=> ADP + 4-Phospho-L-aspartate (R00480, EC 2.7.2.4). Catalysed by aspartate kinase: thrA (LOKVESSMR4R_00709).
- 4-Phospho-L-aspartate => L-Aspartate 4-semialdehyde. L-Aspartate 4-semialdehyde + Orthophosphate + NADP+ <=> 4-Phospho-L-aspartate + NADPH + H+ (R02291, EC 1.2.1.11). Catalysed by aspartate-semialdehyde dehydrogenase: asd2 (LOKVESSMR4R_00308).
- Links 2-Oxoglutarate + L-Phenylalanine and L-Glutamate + Phenylpyruvate. L-Phenylalanine + 2-Oxoglutarate <=> Phenylpyruvate + L-Glutamate (R00694, EC 2.6.1.1). Catalysed by aspartate aminotransferase: LOKVESSMR4R_02096; aspartate aminotransferase: tyrB (LOKVESSMR4R_02837).
- Links 2-Oxoglutarate + L-Tyrosine and L-Glutamate + 3-(4-Hydroxyphenyl)pyruvate. L-Tyrosine + 2-Oxoglutarate <=> 3-(4-Hydroxyphenyl)pyruvate + L-Glutamate (R00734, EC 2.6.1.1). Catalysed by aspartate aminotransferase: LOKVESSMR4R_02096; aspartate aminotransferase: tyrB.
- 2-Oxoglutarate => Succinyl-CoA. 2-Oxoglutarate + CoA + NAD+ <=> Succinyl-CoA + CO2 + NADH + H+ (R08549, EC 1.2.1.105). Catalysed by 2-oxoglutarate dehydrogenase E1 component: sucA (LOKVESSMR4R_02809); dihydrolipoyl dehydrogenase: lpd (LOKVESSMR4R_01211), lpd3 (LOKVESSMR4R_02812); 2-oxoglutarate dehydrogenase E2 component (dihydrolipoamide succinyltransferase): sucB (LOKVESSMR4R_02810).
- 2-Oxoadipate => Glutaryl-CoA. 2-Oxoadipate + CoA + NAD+ <=> Glutaryl-CoA + CO2 + NADH + H+ (R01933, EC 1.2.1.-). Catalysed by dihydrolipoyl dehydrogenase: lpd, lpd3; 2-oxoglutarate dehydrogenase E2 component (dihydrolipoamide succinyltransferase): sucB.
- Pyruvate => Acetyl-CoA. Pyruvate + CoA + NAD+ <=> Acetyl-CoA + CO2 + NADH + H+ (R00209, EC 1.2.1.104). Catalysed by pyruvate dehydrogenase E1 component subunit alpha: acoA (LOKVESSMR4R_01693); pyruvate dehydrogenase E1 component subunit beta: bfmBAB (LOKVESSMR4R_01694); dihydrolipoyl dehydrogenase: lpd, lpd3; pyruvate dehydrogenase E2 component (dihydrolipoyllysine-residue acetyltransferase): pdhC (LOKVESSMR4R_01695).
- 3-Methyl-2-oxobutanoic acid => 2-Methylpropanoyl-CoA. 3-Methyl-2-oxobutanoic acid + CoA + NAD+ <=> 2-Methylpropanoyl-CoA + CO2 + NADH + H+ (R01210, EC 1.2.1.25). Catalysed by dihydrolipoyl dehydrogenase: lpd, lpd3.
- 2-Oxobutanoate <=> (S)-2-Aminobutanoate. (S)-2-Aminobutanoate + 2-Oxoglutarate <=> 2-Oxobutanoate + L-Glutamate (R10991, EC 2.6.1.42). Catalysed by branched-chain amino acid aminotransferase: ilvE.
- (S)-3-Methyl-2-oxopentanoic acid => (S)-2-Methylbutanoyl-CoA. (S)-3-Methyl-2-oxopentanoic acid + CoA + NAD+ <=> (S)-2-Methylbutanoyl-CoA + CO2 + NADH + H+ (R03171, EC 1.2.1.25). Catalysed by dihydrolipoyl dehydrogenase: lpd, lpd3.
- Oxaloacetate <=> L-Aspartate. L-Aspartate + 2-Oxoglutarate <=> Oxaloacetate + L-Glutamate (R00355, EC 2.6.1.1). Catalysed by aspartate aminotransferase: LOKVESSMR4R_02096; aspartate aminotransferase: tyrB.
- alpha-Isopropylmalate => (2R,3S)-3-Isopropylmalate. (2R,3S)-3-Isopropylmalate <=> alpha-Isopropylmalate (R10170, EC 4.2.1.33). Catalysed by 3-isopropylmalate/(R)-2-methylmalate dehydratase large subunit: leuC; 3-isopropylmalate/(R)-2-methylmalate dehydratase small subunit: leuD1.
- (2R,3S)-3-Isopropylmalate => 4-Methyl-2-oxopentanoate. (2R,3S)-3-Isopropylmalate + NAD+ <=> 4-Methyl-2-oxopentanoate + CO2 + NADH + H+ (R10052, EC 1.1.1.85). Catalysed by 3-isopropylmalate dehydrogenase: leuB.
- 4-Methyl-2-oxopentanoate <=> L-Leucine. L-Leucine + 2-Oxoglutarate <=> 4-Methyl-2-oxopentanoate + L-Glutamate (R01090, EC 2.6.1.42). Catalysed by branched-chain amino acid aminotransferase: ilvE.
- 4-Methyl-2-oxopentanoate => 3-Methylbutanoyl-CoA. 4-Methyl-2-oxopentanoate + CoA + NAD+ <=> 3-Methylbutanoyl-CoA + CO2 + NADH + H+ (R01651, EC 1.2.1.25). Catalysed by dihydrolipoyl dehydrogenase: lpd, lpd3.
- L-Alanine <=> Pyruvate. L-Alanine + Glyoxylate <=> Pyruvate + Glycine (R00369, EC 2.6.1.44). Catalysed by alanine-glyoxylate transaminase / serine-glyoxylate transaminase / serine-pyruvate transaminase: LOKVESSMR4R_02647.
- 2-(2'-Methylthio)ethylmalic acid <=> 3-(2'-Methylthio)ethylmalic acid (R08620, EC 4.2.1.170). Catalysed by 3-isopropylmalate/(R)-2-methylmalate dehydratase large subunit: leuC.
- Links 2-Oxo-5-methylthiopentanoic acid and Homomethionine. 2-Oxo-5-methylthiopentanoic acid + L-Amino acid <=> Homomethionine + 2-Oxo acid (R08622, EC 2.6.1.-). Catalysed by branched-chain amino acid aminotransferase: ilvE.
- 2-(3'-Methylthio)propylmalic acid <=> 3-(3'-Methylthio)propylmalic acid (R08624, EC 4.2.1.170). Catalysed by 3-isopropylmalate/(R)-2-methylmalate dehydratase large subunit: leuC.
- Links 2-Oxo-6-methylthiohexanoic acid and Dihomomethionine. 2-Oxo-6-methylthiohexanoic acid + L-Amino acid <=> Dihomomethionine + 2-Oxo acid (R08626, EC 2.6.1.-). Catalysed by branched-chain amino acid aminotransferase: ilvE.
- 2-(4'-Methylthio)butylmalic acid <=> 3-(4'-Methylthio)butylmalic acid (R08628, EC 4.2.1.170). Catalysed by 3-isopropylmalate/(R)-2-methylmalate dehydratase large subunit: leuC.
- 2-(5'-Methylthio)pentylmalic acid <=> 3-(5'-Methylthio)pentylmalic acid (R08634, EC 4.2.1.170). Catalysed by 3-isopropylmalate/(R)-2-methylmalate dehydratase large subunit: leuC.
- 2-(6'-Methylthio)hexylmalic acid <=> 3-(6'-Methylthio)hexylmalic acid (R08641, EC 4.2.1.170). Catalysed by 3-isopropylmalate/(R)-2-methylmalate dehydratase large subunit: leuC.
- 2-(7'-Methylthio)heptylmalic acid <=> 3-(7'-Methylthio)heptylmalic acid (R08645, EC 4.2.1.170). Catalysed by 3-isopropylmalate/(R)-2-methylmalate dehydratase large subunit: leuC.

Modules complete in this genome:
- Valine/isoleucine biosynthesis, pyruvate => valine / 2-oxobutanoate => isoleucine (M00019)
- Ornithine biosynthesis, glutamate => ornithine (M00028)
- Citrate cycle, first carbon oxidation, oxaloacetate => 2-oxoglutarate (M00010)
- Citrate cycle, second carbon oxidation, 2-oxoglutarate => oxaloacetate (M00011)
- Leucine biosynthesis, 2-oxoisovalerate => 2-oxoisocaproate (M00432)
- Pyruvate oxidation, pyruvate => acetyl-CoA (M00307)
